One subsystem of iBsu1147R (tibbdc/ECMpy), a genome-scale metabolic model of Bacillus subtilis subsp. subtilis str. 168: 3 reactions and 2 genes.
The model file names no subsystems; reactions are grouped by the subsystem or pathway that their identifiers have in BiGG, VMH, KEGG or MetaCyc, so a group may be only a fragment of its pathway.

1. Myo-inositol-1(or 4)-monophosphatase (EC 3.1.3.25)
   H2O + myo-Inositol 4-phosphate -> H+ + myo-Inositol + Orthophosphate  (cytosol)
   Genes: suhB

2. Myo-inositol-1(or 4)-monophosphatase (EC 3.1.3.25)
   H2O + 1D-myo-Inositol 3-phosphate -> H+ + myo-Inositol + Orthophosphate  (cytosol)
   Genes: suhB

3. alternate gene name: yzxA
   H2O + myo-Inositol hexakisphosphate -> D-myo-Inositol 1,2,4,5,6-pentakisphosphate + H+ + Orthophosphate  (cytosol)
   Genes: phyC

Genes: suhB, phyC

Subsystem: Inositol phosphate metabolism